One subsystem of PlantCoreMetabolism v1.3.0 (NAMlab/PlantEd), a genome-scale metabolic model of an organism or community that the file does not name: 6 reactions.

1. RXN66-3:NIL, EC 1.2.1.3
   ACETALD + NAD + H2O -> 2 H+ + NADH + ACET  (cytoplasm)

2. ACETATE--COA-LIGASE-RXN:acetate--CoA ligase, EC 6.2.1.1
   ACET + CO-A + ATP -> AMP + ACETYL-COA + PPI  (peroxisome)

3. RXN66-3:NIL, EC 1.2.1.3
   ACETALD + NAD + H2O -> 2 H+ + NADH + ACET  (cytoplasm)

4. ACETATE--COA-LIGASE-RXN:acetate--CoA ligase, EC 6.2.1.1
   ACET + CO-A + ATP -> AMP + ACETYL-COA + PPI  (peroxisome)

5. RXN66-3:NIL, EC 1.2.1.3
   ACETALD + NAD + H2O -> 2 H+ + NADH + ACET  (cytoplasm)

6. ACETATE--COA-LIGASE-RXN:acetate--CoA ligase, EC 6.2.1.1
   ACET + CO-A + ATP -> AMP + ACETYL-COA + PPI  (peroxisome)

Subsystem: oxidativeethanoldegradationI